Alanine, aspartate and glutamate metabolism in Homo sapiens
Subsystem of blankName (saracardoso/Metabolic_Models), a genome-scale metabolic model of Homo sapiens. It holds 37 reactions and 37 genes.

- 1-pyrroline-5-carboxylate + 2 H2O + NAD+ → glutamate + H+ + NADH in the mitochondria. MAR03822 (EC 1.5.1.12), encoded by ALDH4A1. Closed in the default model.
- AKG + 2 H+ + NADH + NH3 ⇌ glutamate + H2O + NAD+ in the mitochondria. MAR03802 (EC 1.4.1.3), encoded by GLUD1 or GLUD2. PMID 11254391, 3377777.
- AKG + aspartate ⇌ glutamate + OAA in the mitochondria. MAR03827 (EC 2.6.1.1), encoded by GOT2. PMID 3207426, 7499788, 7719646.
- 4-aminobutyrate + AKG ⇌ glutamate + succinate semialdehyde in the mitochondria. MAR04693 (EC 2.6.1.19), encoded by ABAT.
- H2O + NADP+ + succinate semialdehyde → 2 H+ + NADPH + succinate in the mitochondria. MAR04287 (EC 1.2.1.16), encoded by LDHA. PMID 4066712, 7814412.
- H2O + NAD+ + succinate semialdehyde → 2 H+ + NADH + succinate in the mitochondria. MAR04285 (EC 1.2.1.24, 1.2.1.16), encoded by ALDH5A1 or KIAA0319. PMID 3190233, 656447, 7616245, 7814412. Closed in the default model.
- H+ + NADH + succinate semialdehyde → NAD+ + 4-Hydroxy-Butyrate in the mitochondria. Formation of 4-Hydroxy-Butyrate (EC 2.3.1.9), no gene assigned. PMID 9553943, 3126356.
- asparagine + H2O → aspartate + H+ + NH3 in the mitochondria. MAR03862 (EC 3.4.19.5), encoded by ASRGL1 or ASPG. Closed in the default model.
- acetyl-CoA + aspartate → CoA + H+ + N-acetyl-L-aspartate in the mitochondria. MAR08626, encoded by ASPNAT. Closed in the default model.
- GSSG + H+ + NADPH → 2 GSH + NADP+ in the mitochondria. MAR03870 (EC 1.8.1.7), encoded by GSR. PMID 10708558, 10781871, 1154381, 12821209, 237922, 3003504, 31912, 4380255, 6170346, 8981046, 9621574.
- 2 ATP + CO2 + H2O + NH3 → 2 ADP + carbamoyl-phosphate + 2 H+ + Pi in the mitochondria. MAR03873 (EC 6.3.4.16), encoded by CPS1. PMID 15897806, 175068, 2893372, 3886433, 4347313, 7248316. Closed in the default model.
- 2 ATP + HCO3- + NH3 → 2 ADP + carbamoyl-phosphate + H+ + Pi in the mitochondria. MAR08654 (EC 6.3.4.16), encoded by CPS1. Closed in the default model.
- glutamine + H2O → glutamate + H+ + NH3 in the mitochondria. MAR03892 (EC 3.5.1.2, 3.5.1.38), encoded by GLS. PMID 11015561, 11130979, 17267261, 6704422.
- GSSG + H+ + NADPH → 2 GSH + NADP+ in the cytosol. MAR04118 (EC 1.8.1.7), encoded by GSR. PMID 10708558, 10781871, 1154381, 12821209, 237922, 3003504, 31912, 4380255, 6170346, 8981046, 9621574.
- H2O + N-acetyl-L-asparagine → acetate + asparagine in the cytosol. MAR06969 (EC 3.5.1.15), encoded by ASPA or ACY3. PMID 10837925, 8252036. Closed in the default model.
- asparagine + H2O → aspartate + H+ + NH3 in the cytosol. MAR04172 (EC 3.5.1.1, 3.5.1.38), encoded by ASRGL1 or ASPG. PMID 4311065, 4894450. Closed in the default model.
- aspartate + ATP + citrulline → AMP + argininosuccinate + H+ + PPi in the cytosol. MAR03811 (EC 6.3.4.5), encoded by ASS1. PMID 12055339, 518841, 6194510, 650761, 652976, 7776957.
- arginine + fumarate ⇌ argininosuccinate in the cytosol. MAR03813 (EC 4.3.2.1), encoded by ASL or CRCP. PMID 11092456, 12055339.
- AKG + aspartate ⇌ glutamate + OAA in the cytosol. MAR03829 (EC 2.6.1.1), encoded by GOT1 or GOT1L1. PMID 3207426, 7499788, 7719646.
- ATP + glutamate + NH3 → ADP + glutamine + Pi in the cytosol. MAR03890 (EC 6.3.1.2), encoded by GLUL or LGSN. PMID 11080211, 1356223, 14583610, 16213501, 7595668, 8838581, 9053810. Closed in the default model.
- glutamine + H2O → glutamate + H+ + NH3 in the cytosol. MAR09802 (EC 3.5.1.2, 3.5.1.38), encoded by GLS2. PMID 11015561, 11130979, 17267261, 6704422.
- glutamate + H+ → 4-aminobutyrate + CO2 in the cytosol. MAR04690 (EC 4.1.1.15), encoded by GAD1 or GAD2. Closed in the default model.
- (S)-2-aminobutanoate + AKG ⇌ 2-oxobutyrate + glutamate in the cytosol. MAR06970 (EC 2.6.1.2), encoded by GPT. PMID 6820415.
- aspartate + ATP + glutamine + H2O → AMP + asparagine + glutamate + H+ + PPi in the cytosol. MAR03903 (EC 6.3.5.4), encoded by ASNS. PMID 4216348.
- glutamine + pyruvate → 2-oxoglutaramate + alanine in the cytosol. MAR04196 (EC 2.6.1.15, 2.6.1.63), encoded by KYAT1. PMID 12850267, 1296212, 3003500, 4762917, 4797019, 4822504, 5059882.
- 2-oxoglutaramate + H2O → AKG + H+ + NH3 in the cytosol. MAR04114 (EC 3.5.1.3), encoded by NIT2. PMID 3003502, 319948, 4436326, 5114531, 894284.
- AKG + alanine → glutamate + pyruvate in the cytosol. MAR03899 (EC 2.6.1.2), encoded by GPT. PMID 15663181, 2088925, 454616. Closed in the default model.
- aspartate → fumarate + H+ + NH3 in the cytosol. MAR03831 (EC 4.3.1.1), encoded by FH.
- D-aspartate + H2O + O2 → H+ + H2O2 + NH3 + OAA in the peroxisome. MAR07641 (EC 1.4.3.1), encoded by DDO.
- D-alanine → alanine in the cytosol. MAR07642, encoded by PLPBP. Closed in the default model.
- H2O + N-acetyl-L-aspartate → acetate + aspartate in the cytosol. MAR08628 (EC 3.5.1.15), encoded by ASPA or ACY3. Closed in the default model.
- AKG + 2 H+ + NADPH + NH3 → glutamate + H2O + NADP+ in the mitochondria. MAR03804 (EC 1.4.1.3), encoded by GLUD1 or GLUD2. PMID 11254391, 3377777. Closed in the default model.
- 3-sulfinoalanine + AKG + H+ → 3-sulfinylpyruvic acid + glutamate in the mitochondria. MAR03865 (EC 2.6.1.1, 2.6.1.7), encoded by GOT2.
- AKG + alanine → glutamate + pyruvate in the mitochondria. MAR04109 (EC 2.6.1.2), encoded by GPT2. PMID 15663181, 2088925, 454616. Closed in the default model.
- glutamine + pyruvate → 2-oxoglutaramate + alanine in the mitochondria. MAR04197 (EC 2.6.1.15, 2.6.1.63), encoded by AADAT or KYAT3. PMID 12850267, 1296212, 3003500, 4762917, 4797019, 4822504, 5059882.
- 2-oxoglutaramate + H2O → AKG + H+ + NH3 in the mitochondria. MAR04115 (EC 3.5.1.3), encoded by NIT2. PMID 3003502, 319948, 4436326, 5114531, 894284.
- AKG + tyrosine → 4-hydroxyphenylpyruvate + glutamate in the mitochondria. MAR06780 (EC 2.6.1.5, 2.6.1.57, 2.6.1.1), encoded by GOT2 or TAT.